UTI89 (PaulineGHG/aucomana): flavin biosynthesis III (fungi)
Organism: an organism or community that the file does not name
7 reactions and 6 genes.

reaction | equation | compartment | EC | gene rule | PMID
DIOHBUTANONEPSYN-RXN: 3,4-dihydroxy-2-butanone 4-phosphate synthase | D-ribulose 5-phosphate => H+ + formate + 1-deoxy-L-glycero-tetrulose 4-phosphate | cytosol | - | UTI89_C3483 | -
LUMAZINESYN-RXN: 6,7-Dimethyl-8-(1-D-ribityl)lumazine:6,7-dimethyl-8-(1-D-ribityl) | 5-amino-6-(D-ribitylamino)uracil + 1-deoxy-L-glycero-tetrulose 4-phosphate => H+ + 6,7-dimethyl-8-(1-D-ribityl)lumazine + phosphate + 2 H2O | cytosol | - | UTI89_C0437 | -
RIBOFLAVIN-SYN-RXN: riboflavin synthase beta chain | H+ + 2 6,7-dimethyl-8-(1-D-ribityl)lumazine => 5-amino-6-(D-ribitylamino)uracil + riboflavin | cytosol | - | (UTI89_C1853) or (UTI89_C0437) | -
RIBOFLAVINKIN-RXN: riboflavin biosynthesis protein RibF; riboflavin kinase (flavokinase) | riboflavin + ATP => FMN + ADP + H+ | cytosol | - | UTI89_C0027 | -
FADSYN-RXN: ATP:FMN adenylyltransferase | FMN + H+ + ATP <=> FAD + diphosphate | cytosol | - | UTI89_C0027 | -
GTP-CYCLOHYDRO-II-RXN: 3,4-dihydroxy-2-butanone 4-phosphate synthase | 3 H2O + GTP => 2 H+ + diphosphate + 2,5-diamino-6-(5-phospho-D-ribosylamino)pyrimidin-4(3H)-one + formate | cytosol | - | (UTI89_C1548) or (UTI89_C3483) | -
RXN-10058: 2,5-diamino-6-(5-phosphoribitylamino)pyrimidin-4(3H)-one deaminase | H+ + 2,5-diamino-6-(5-phospho-D-ribitylamino)pyrimidin-4(3H)-one + H2O => 5-amino-6-(5-phospho-D-ribitylamino)uracil + ammonium | cytosol | - | UTI89_C0436 | -

Genes: UTI89_C3483, UTI89_C0027, UTI89_C1548, UTI89_C0437, UTI89_C1853, UTI89_C0436